Histidine metabolism in Bacteroides fragilis (strain 638R)
Subsystem of Path2Models BMID000000141545, a genome-scale metabolic model of Bacteroides fragilis (strain 638R). It holds 18 reactions and 23 genes.
The model assigns no subsystems; reactions are grouped by the KEGG pathway of their KEGG reaction, so a group may be only a fragment of its pathway. Arrows are two-way because the pipeline did not curate directions.

reaction | equation | compartment | EC | gene rule | PMID
4-imidazolone-5-propanoate amidohydrolase | H(+) + H2O + 4-Imidazolone-5-propanoate <=> H(+) + N-formimidoyl-L-glutamate(1-) | intracellular | 3.5.2.7 | BF638R_4005 or MetaCyc_GHND_3903_MONOMER | -
5-Formiminotetrahydrofolate:L-glutamate N-formiminotransferase | L-glutamate + 5-formimidoyltetrahydrofolate(2-) <=> N-formimidoyl-L-glutamate(1-) + (6S)-5,6,7,8-tetrahydrofolate | intracellular | 2.1.2.5, 4.3.1.4 | BF638R_4006 | -
N-Formimino-L-glutamate formiminohydrolase | H2O + N-formimidoyl-L-glutamate(1-) <=> formamide + L-glutamate | intracellular | 3.5.3.8 | BF638R_4006 | -
5-Amino-2-oxopentanoate:2-oxoglutarate aminotransferase | 3-(imidazol-4-yl)-2-oxopropyl phosphate(2-) + L-glutamate <=> L-histidinol phosphate(1-) + 2-oxoglutarate | intracellular | 2.6.1.9 | BF638R_3035 or MetaCyc_GHND_2406_MONOMER | -
R00270 | H(+) + H2O + 4-oxoglutaramate <=> H(+) + NH4(+) + 2-oxoglutarate | intracellular | - | - | -
L-histidine ammonia-lyase (urocanate-forming) | NH4(+) + trans-urocanate <=> L-histidine zwitterion | intracellular | 4.3.1.3 | BF638R_4003 or MetaCyc_GHND_3901_MONOMER | -
L-histidinal:NAD+ oxidoreductase | H2O + L-histidinal + NAD(+) <=> 2 H(+) + NADH(2-) + L-histidine zwitterion | intracellular | 1.1.1.23 | BF638R_3036 or MetaCyc_GHND_2940_MONOMER | -
L-histidine carboxy-lyase (histamine-forming) | H(+) + L-histidine zwitterion <=> CO(2) + histaminium | intracellular | 4.1.1.22, 4.1.1.28 | MetaCyc_GHND_1437_MONOMER | -
L-Histidinol:NAD+ oxidoreductase | H(+) + NADH(2-) + L-histidinal <=> L-histidinol(1+) + NAD(+) | intracellular | 1.1.1.23 | BF638R_3036 or MetaCyc_GHND_2940_MONOMER | -
L-Histidinol-phosphate phosphohydrolase | L-histidinol(1+) + phosphate <=> L-histidinol phosphate(1-) + H2O | intracellular | 3.1.3.15 | BF638R_1596 or BF638R_3034 or MetaCyc_GHND_903_MONOMER or MetaCyc_GHND_1528_MONOMER | -
R04558 | H(+) + D-erythro-1-(imidazol-4-yl)glycerol 3-phosphate(2-) + 5-amino-1-(5-phospho-D-ribosyl)imidazole-4-carboxamide(2-) + L-glutamate <=> 5-[(5-phospho-1-deoxy-D-ribulos-1-ylimino)methylamino]-1-(5-phospho-D-ribosyl)imidazole-4-carboxamide + L-glutamine zwitterion | intracellular | 2.4.2.-, 4.1.3.- | BF638R_2897 or BF638R_2899 or MetaCyc_GHND_2810_MONOMER or MetaCyc_GHND_2812_MONOMER | -
N-(5'-Phospho-D-ribosylformimino)-5-amino-1- (5''-phospho-D-ribosyl)-4-imidazolecarboxamide ketol-isomerase | 1-(5-phospho-D-ribosyl)-5-[(5-phospho-D-ribosylamino)methylideneamino]imidazole-4-carboxamide(4-) <=> 5-[(5-phospho-1-deoxy-D-ribulos-1-ylimino)methylamino]-1-(5-phospho-D-ribosyl)imidazole-4-carboxamide | intracellular | 5.3.1.16 | BF638R_2898 | -
4,5-Dihydro-4-oxo-5-imidazolepropanoate hydro-lyase | H(+) + 4-Imidazolone-5-propanoate <=> H(+) + H2O + trans-urocanate | intracellular | 4.2.1.49 | BF638R_4007 or MetaCyc_GHND_3905_MONOMER | -
1-(5-phospho-D-ribosyl)-ATP:diphosphate phospho-alpha-D-ribosyl-transferase | ATP + 5-phosphoribosyl diphosphate <=> diphosphate(3-) + 1-(5-phospho-D-ribosyl)-ATP | intracellular | 2.4.2.17 | BF638R_3037 | -
Phosphoribosyl-ATP pyrophosphohydrolase | H(+) + diphosphate(3-) + 1-(5-phosphoribosyl)-5'-AMP <=> 1-(5-phospho-D-ribosyl)-ATP + H2O | intracellular | 3.6.1.31 | BF638R_2896 | -
D-erythro-1-(Imidazol-4-yl)glycerol 3-phosphate hydro-lyase | 3-(imidazol-4-yl)-2-oxopropyl phosphate(2-) + H2O <=> D-erythro-1-(imidazol-4-yl)glycerol 3-phosphate(2-) | intracellular | 4.2.1.19 | BF638R_3034 | -
1-(5-phospho-D-ribosyl)-AMP 1,6-hydrolase | 1-(5-phospho-D-ribosyl)-5-[(5-phospho-D-ribosylamino)methylideneamino]imidazole-4-carboxamide(4-) <=> 1-(5-phosphoribosyl)-5'-AMP + H2O | intracellular | 3.5.4.19 | BF638R_2896 | -
R04282 | H(+) + H2O + 4-Imidazolone-5-propanoate <=> H(+) + formyl-isoglutamine | intracellular | - | - | -

Genes: BF638R_4006, BF638R_4005, MetaCyc_GHND_3903_MONOMER, BF638R_4007, MetaCyc_GHND_3905_MONOMER, BF638R_4003, MetaCyc_GHND_3901_MONOMER, BF638R_3037, BF638R_3036, MetaCyc_GHND_2940_MONOMER, BF638R_1596, BF638R_3034, MetaCyc_GHND_903_MONOMER, MetaCyc_GHND_1528_MONOMER, BF638R_3035, MetaCyc_GHND_2406_MONOMER, BF638R_2898, BF638R_2896, BF638R_2897, BF638R_2899, MetaCyc_GHND_2810_MONOMER, MetaCyc_GHND_2812_MONOMER, MetaCyc_GHND_1437_MONOMER